AGORA2 Staphylococcus aureus M1565: Pentose and glucuronate interconversions
Organism: Staphylococcus aureus M1565
3 reactions and 3 genes.

reaction | equation | compartment | EC | gene rule | PMID
L-arabinitol:NADP oxidoreductase | L-arabinitol + NADP+ <-> L-arabinose + H+ + NADPH | cytosol | 1.1.1.21 | UEQ_RS12320 or UEQ_RS04645 | -
L-ribulose-5-phosphate 3-epimerase | L-Ribulose 5-phosphate <-> L-Xylulose 5-phosphate | cytosol | 5.1.3.22, 5.-.-.- | 1158505.3.2147_38.peg | -
UDPglucoseNAD+ oxidoreductase | H2O + 2 NAD+ + UDPglucose <-> 3 H+ + 2 NADH + UDP-D-glucuronate | cytosol | 1.1.1.22 | - | -